Generated by homology with MetaCyc database (JunGeng/Microbiota-D3): adenosine ribonucleotides de novo biosynthesis
Organism: Bacteroides ovatus
3 reactions and 3 genes.

- GTP + IMP + L-aspartate → adenylo-succinate + GDP + 2 H+ + phosphate in the system. adenylosuccinate synthetase;adenylosuccinate synthase (EC 6.3.4.4), encoded by Bovatus_RS09275 [WP_004301093.1].
- adenylo-succinate ⇌ AMP + fumarate in the system. adenylosuccinate lyase (EC 4.3.2.2), encoded by purB [WP_004297189.1].
- AMP + ATP ⇌ 2 ADP in the system. adenylate kinase;AMP kinase (EC 2.7.4.3), encoded by Bovatus_RS22720 [WP_004301902.1].

Genes: purB, Bovatus_RS09275, Bovatus_RS22720